One subsystem of 247156.8 (emmamglass/ProbioticsAndWomensHealth), a genome-scale metabolic model of Nocardia farcinica IFM 10152: 3 reactions and 42 genes.
The model file names no subsystems; reactions are grouped by the subsystem or pathway that their identifiers have in BiGG, VMH, KEGG or MetaCyc, so a group may be only a fragment of its pathway.
The model names genes by KEGG entries, such as tbh:Tbon_09115. These are probably homologs, not this organism's own genes.

- O2 + Myristoyl-CoA → H2O2 + (2E)-Tetradecenoyl-CoA in the cytosol. Acyl-Coa Oxidase (EC 1.3.3.6), encoded by tbh:Tbon_09115 or rca:Rcas_1889 or psee:FRP1_20730 or nfa:NFA_22380 or nfa:NFA_700 or actw:F7P10_09485 or magx:XM1_2277 or roa:Pd630_LPD06536 or nfa:NFA_24990 or halq:Hrr1229_015245 or nfa:NFA_25620 or fre:Franean1_4497 or cuh:BJN34_31060 or nfa:NFA_53310 or rpa:RPA1710 or nfa:NFA_22680 or pdx:Psed_4796 or nfa:NFA_4420 or rpa:RPA4798 or nfa:NFA_34080 or nfa:NFA_43520 or nfa:NFA_44930 or bic:LMTR13_05485 or nfa:NFA_40720 or cub:BJK06_16060 or nfa:NFA_33820 or paut:Pdca_33090 or nfa:NFA_35440 or nfa:NFA_21770 or cdo:CDOO_09020 or rha:RHA1_ro10306 or thep:DYI95_009300 or mhas:MHAS_01396 or nfa:NFA_24790 or nfa:NFA_25560.
- Palmitoyl-CoA + O2 → (2E)-Hexadecenoyl-CoA + H2O2 in the cytosol. Acyl-Coa Oxidase (EC 1.3.3.6), encoded by tbh:Tbon_09115 or rca:Rcas_1889 or psee:FRP1_20730 or nfa:NFA_22380 or nfa:NFA_700 or actw:F7P10_09485 or magx:XM1_2277 or roa:Pd630_LPD06536 or nfa:NFA_24990 or halq:Hrr1229_015245 or nfa:NFA_25620 or fre:Franean1_4497 or cuh:BJN34_31060 or nfa:NFA_53310 or rpa:RPA1710 or nfa:NFA_22680 or pdx:Psed_4796 or nfa:NFA_4420 or rpa:RPA4798 or nfa:NFA_34080 or nfa:NFA_43520 or nfa:NFA_44930 or bic:LMTR13_05485 or nfa:NFA_40720 or cub:BJK06_16060 or nfa:NFA_33820 or paut:Pdca_33090 or nfa:NFA_35440 or nfa:NFA_21770 or cdo:CDOO_09020 or rha:RHA1_ro10306 or thep:DYI95_009300 or mhas:MHAS_01396 or nfa:NFA_24790 or nfa:NFA_25560.
- Hexanoyl-CoA + O2 → (2E)-Hexenoyl-CoA + H2O2 in the cytosol. Acyl-Coa Oxidase (EC 1.3.3.6), encoded by tbh:Tbon_09115 or rca:Rcas_1889 or psee:FRP1_20730 or nfa:NFA_22380 or nfa:NFA_700 or actw:F7P10_09485 or magx:XM1_2277 or roa:Pd630_LPD06536 or nfa:NFA_24990 or halq:Hrr1229_015245 or bmb:BruAb1_1314 or nfa:NFA_25620 or mno:Mnod_3635 or fre:Franean1_4497 or cuh:BJN34_31060 or nfa:NFA_53310 or rpa:RPA1710 or nfa:NFA_22680 or pdx:Psed_4796 or nfa:NFA_4420 or rpa:RPA4798 or nfa:NFA_34080 or nfa:NFA_43520 or nfa:NFA_44930 or bic:LMTR13_05485 or nfa:NFA_40720 or cub:BJK06_16060 or nfa:NFA_33820 or gps:C427_1949 or paut:Pdca_33090 or nfa:NFA_35440 or nfa:NFA_21770 or cdo:CDOO_09020 or ptb:DER53_04220 or rha:RHA1_ro10306 or ctc:CTC_01387 or thep:DYI95_009300 or mhas:MHAS_01396 or reh:H16_B0752 or nfa:NFA_24790 or nfa:NFA_25560 or vig:BKP57_08405.

Genes: tbh:Tbon_09115, rca:Rcas_1889, psee:FRP1_20730, nfa:NFA_22380, nfa:NFA_700, actw:F7P10_09485, magx:XM1_2277, roa:Pd630_LPD06536, nfa:NFA_24990, halq:Hrr1229_015245, nfa:NFA_25620, fre:Franean1_4497, cuh:BJN34_31060, nfa:NFA_53310, rpa:RPA1710, nfa:NFA_22680, pdx:Psed_4796, nfa:NFA_4420, rpa:RPA4798, nfa:NFA_34080, nfa:NFA_43520, nfa:NFA_44930, bic:LMTR13_05485, nfa:NFA_40720, cub:BJK06_16060, nfa:NFA_33820, paut:Pdca_33090, nfa:NFA_35440, nfa:NFA_21770, cdo:CDOO_09020, rha:RHA1_ro10306, thep:DYI95_009300, mhas:MHAS_01396, nfa:NFA_24790, nfa:NFA_25560, bmb:BruAb1_1314, mno:Mnod_3635, gps:C427_1949, ptb:DER53_04220, ctc:CTC_01387, reh:H16_B0752, vig:BKP57_08405

Subsystem: fatty acid beta-oxidation II (peroxisome)